BH (cumbof/muODE): pentose phosphate pathway (non-oxidative branch) II
Organism: an organism or community that the file does not name
8 reactions and 10 genes.

- PPi + D-fructose-6-phosphate → Phosphate + H+ + D-fructose-1,6-bisphosphate in the cytosol. diphosphate:D-fructose-6-phosphate 1-phosphotransferase (EC 2.7.1.90), encoded by CP136423_1_1363 or CP136423_1_2849 or CP136423_1_2987 or CP136423_1_44 or CP136423_1_717. KEGG R00764; MetaNetX MNXR106672.
- D-fructose-1,6-bisphosphate ⇌ Glycerone-phosphate + Glyceraldehyde3-phosphate in the cytosol. D-fructose-1,6-bisphosphate D-glyceraldehyde-3-phosphate-lyase (glycerone-phosphate-forming) (EC 4.1.2.13), encoded by CP136423_1_1477 or CP136423_1_1639 or CP136423_1_2850 or CP136423_1_754. KEGG R01068; MetaNetX MNXR99459.
- Sedoheptulose 1,7-bisphosphate ⇌ Glycerone-phosphate + D-Erythrose4-phosphate in the cytosol. Sedoheptulose 1,7-bisphosphate D-glyceraldehyde-3-phosphate-lyase (EC 4.1.2.13), encoded by CP136423_1_1477 or CP136423_1_1639 or CP136423_1_2850 or CP136423_1_754. KEGG R01829; MetaNetX MNXR99461.
- D-fructose-1-phosphate ⇌ Glycerone-phosphate + D-Glyceraldehyde in the cytosol. D-Fructose 1-phosphate D-glyceraldehyde-3-phosphate-lyase (EC 4.1.2.13), encoded by CP136423_1_1477 or CP136423_1_1639 or CP136423_1_2850 or CP136423_1_754. KEGG R02568; MetaNetX MNXR99460.
- 1,6-di-O-phosphonato-beta-D-fructofuranose ⇌ Glycerone-phosphate + Glyceraldehyde3-phosphate in the cytosol. beta-D-fructose-1,6-bisphosphate D-glyceraldehyde-3-phosphate-lyase (glycerone-phosphate-forming) (EC 4.1.2.13), encoded by CP136423_1_1477 or CP136423_1_1639 or CP136423_1_2850 or CP136423_1_754.
- D-Ribulose5-phosphate ⇌ D-Xylulose5-phosphate in the cytosol. D-Ribulose-5-phosphate 3-epimerase (EC 5.1.3.1), encoded by CP136423_1_2744. KEGG R01529; MetaNetX MNXR104083.
- PPi + 6-O-phosphonato-beta-D-fructofuranose → Phosphate + H+ + 1,6-di-O-phosphonato-beta-D-fructofuranose in the cytosol. diphosphate:beta-D-fructose-6-phosphate 1-phosphotransferase (EC 2.7.1.90), encoded by CP136423_1_1363 or CP136423_1_2849 or CP136423_1_2987 or CP136423_1_44 or CP136423_1_717.
- L-ribulose-5-phosphate ⇌ L-Xylulose 5-phosphate in the cytosol. Ribulose Phosphate 3 Epimerase (EC 5.1.3.1), encoded by CP136423_1_2744.